Glyoxylate Metabolism in an organism or community that the file does not name
Subsystem of SRR9274948.asm1 (Gibbons-Lab/2021_microbiome_course_data), a genome-scale metabolic model of an organism or community that the file does not name. It holds 4 reactions and 3 genes.
The model file names no subsystems; reactions are grouped by the subsystem or pathway that their identifiers have in BiGG, VMH, KEGG or MetaCyc, so a group may be only a fragment of its pathway.

1. Dehydroglycine Hydratase
   Dehydroglycine + H2O + H+ => Glyoxylate + Ammonium  (cytosol)
   Genes: none (spontaneous)

2. Glycolate dehydrogenase (NAD), EC 1.1.1.26, 1.1.1.29, 1.1.1.79
   Glyoxylate + H+ + NADH => Glycolate + NAD+  (cytosol)
   Genes: k141_33_68 or k141_52_24
   Rhea 18229, 18230; KEGG R00717; MetaNetX MNXR100331

3. Glycolate dehydrogenase (NADP), EC 1.1.1.79
   Glyoxylate + H+ + NADPH => Glycolate + NADP+  (cytosol)
   Genes: k141_33_68
   Rhea 10992, 10993; KEGG R00465; MetaNetX MNXR100332

4. Glycerate kinase, EC 2.7.1.31
   ATP + (R)-Glycerate => 3-Phospho-D-glycerate + ADP + H+  (cytosol)
   Genes: k141_42_95
   Rhea 23516, 23517; KEGG R01514; MetaNetX MNXR100328

Genes: k141_42_95, k141_33_68, k141_52_24